A KEGG organism pathway
Organism: Streptomyces scabiei (Prokaryotes > Bacteria > Actinomycetota > Streptomyces) (part 4 of 10)
Genes are placed on KEGG's reference pathway by orthology. The organism may not use every step.

Reaction sequence 56 (genes listed for only part of it):
1. Uroporphyrinogen III <=> Precorrin 2. Reaction R03194 (SCAB_74471, hemD), as in step 6 of reaction sequence 16.
2. Precorrin 2 <=> Sirohydrochlorin. Reaction R03947 (SCAB_74471), as in step 7 of reaction sequence 16.
3. Sirohydrochlorin <=> Cobalt-sirohydrochlorin. Sirohydrochlorin + Cobalt ion <=> Cobalt-sirohydrochlorin + 2 H+ (R05807, EC 4.99.1.3). Catalysed by sirohydrochlorin cobaltochelatase: SCAB_70811.
4. Cobalt-sirohydrochlorin <=> Cobalt-factor III. Cobalt-sirohydrochlorin + S-Adenosyl-L-methionine <=> Cobalt-factor III + S-Adenosyl-L-homocysteine (R05808, EC 2.1.1.151). Catalysed by precorrin-2 C20-methyltransferase / precorrin-3B C17-methyltransferase: cobI (SCAB_9801).
5. Cobalt-factor III <=> Cobalt-precorrin 4. Reaction R11580. No gene is listed for this step.
6. Cobalt-precorrin 4 <=> Cobalt-precorrin 5A. Cobalt-precorrin 4 + S-Adenosyl-L-methionine <=> Cobalt-precorrin 5A + S-Adenosyl-L-homocysteine (R05810, EC 2.1.1.271). Catalysed by precorrin-4/cobalt-precorrin-4 C11-methyltransferase: SCAB_90891, cobM (SCAB_9861).
7. Cobalt-precorrin 5A <=> Cobalt-precorrin 5B. Cobalt-precorrin 5A + H2O <=> Cobalt-precorrin 5B + Acetaldehyde (R07772, EC 3.7.1.12). Catalysed by cobalt-precorrin 5A hydrolase: SCAB_70821.
8. Cobalt-precorrin 5B <=> Cobalt-precorrin 6. Cobalt-precorrin 5B + S-Adenosyl-L-methionine <=> Cobalt-precorrin 6 + S-Adenosyl-L-homocysteine (R07773, EC 2.1.1.195). Catalysed by cobalt-precorrin-5B (C1)-methyltransferase: SCAB_9821.
9. Cobalt-precorrin 6 <=> Cobalt-dihydro-precorrin 6. Cobalt-precorrin 6 + NADH + H+ <=> Cobalt-dihydro-precorrin 6 + NAD+ (R05812, EC 1.3.1.106). Catalysed by precorrin-6A/cobalt-precorrin-6A reductase: SCAB_9811.
10. Cobalt-dihydro-precorrin 6 <=> Cobalt-precorrin 7. Cobalt-dihydro-precorrin 6 + S-Adenosyl-L-methionine <=> Cobalt-precorrin 7 + S-Adenosyl-L-homocysteine + CO2 (R07774, EC 2.1.1.196). Catalysed by precorrin-6B C5,15-methyltransferase / cobalt-precorrin-6B C5,C15-methyltransferase: SCAB_74441, cobL (SCAB_9871).
11. Cobalt-precorrin 7 <=> Cobalt-precorrin 8. Cobalt-precorrin 7 + S-Adenosyl-L-methionine <=> Cobalt-precorrin 8 + S-Adenosyl-L-homocysteine (R07775, EC 2.1.1.289). Catalysed by precorrin-6B C5,15-methyltransferase / cobalt-precorrin-6B C5,C15-methyltransferase: SCAB_74441, cobL.
12. Cobalt-precorrin 8 <=> Cobyrinate (R05814, EC 5.4.99.60). Catalysed by precorrin-8X/cobalt-precorrin-8 methylmutase: SCAB_9791.
13. Cobyrinate <=> Cob(II)yrinate a,c diamide. Cobyrinate + 2 L-Glutamine + 2 ATP + 2 H2O <=> Cob(II)yrinate a,c diamide + 2 L-Glutamate + 2 ADP + 2 Orthophosphate (R05815, EC 6.3.5.11). Catalysed by cobyrinic acid a,c-diamide synthase: cobB (SCAB_70841).

Reaction sequence 57 (genes listed for only part of it):
1. GTP <=> Formamidopyrimidine nucleoside triphosphate. GTP + H2O <=> Formamidopyrimidine nucleoside triphosphate (R00428, EC 3.5.4.16). Catalysed by GTP cyclohydrolase IA: folE (SCAB_39771).
2. Formamidopyrimidine nucleoside triphosphate <=> 2,5-Diaminopyrimidine nucleoside triphosphate. Formamidopyrimidine nucleoside triphosphate + H2O <=> 2,5-Diaminopyrimidine nucleoside triphosphate + Formate (R05046, EC 3.5.4.16). Catalysed by GTP cyclohydrolase IA: folE.
3. 2,5-Diaminopyrimidine nucleoside triphosphate <=> 2,5-Diamino-6-(5'-triphosphoryl-3',4'-trihydroxy-2'-oxopentyl)-amino-4-oxopyrimidine (R05048, EC 3.5.4.16). Catalysed by GTP cyclohydrolase IA: folE.
4. 2,5-Diamino-6-(5'-triphosphoryl-3',4'-trihydroxy-2'-oxopentyl)-amino-4-oxopyrimidine <=> 7,8-Dihydroneopterin 3'-triphosphate. 7,8-Dihydroneopterin 3'-triphosphate + H2O <=> 2,5-Diamino-6-(5'-triphosphoryl-3',4'-trihydroxy-2'-oxopentyl)-amino-4-oxopyrimidine (R04639, EC 3.5.4.16). Catalysed by GTP cyclohydrolase IA: folE.
5. 7,8-Dihydroneopterin 3'-triphosphate <=> Dihydroneopterin phosphate. Reaction R04638. No gene is listed for this step.
6. Dihydroneopterin phosphate <=> 7,8-Dihydroneopterin. Reaction R04621. No gene is listed for this step.
  Alternative to steps 5-6: 7,8-Dihydroneopterin 3'-triphosphate <=> 7,8-Dihydroneopterin. 7,8-Dihydroneopterin 3'-triphosphate + 3 H2O <=> 7,8-Dihydroneopterin + 3 Orthophosphate (R04620, EC 3.1.3.1). Catalysed by alkaline phosphatase D: SCAB_66141, SCAB_68191, SCAB_77971.
7. 7,8-Dihydroneopterin <=> 6-(Hydroxymethyl)-7,8-dihydropterin. 7,8-Dihydroneopterin <=> Glycolaldehyde + 6-(Hydroxymethyl)-7,8-dihydropterin (R03504, EC 4.1.2.25). Catalysed by 7,8-dihydroneopterin aldolase/epimerase/oxygenase: folB (SCAB_39741).
8. 6-(Hydroxymethyl)-7,8-dihydropterin <=> 6-Hydroxymethyl-7,8-dihydropterin diphosphate. ATP + 6-(Hydroxymethyl)-7,8-dihydropterin <=> AMP + 6-Hydroxymethyl-7,8-dihydropterin diphosphate (R03503, EC 2.7.6.3). Catalysed by 2-amino-4-hydroxy-6-hydroxymethyldihydropteridine diphosphokinase: folK (SCAB_39751).
9. From the product of step 7: 6-(Hydroxymethyl)-7,8-dihydropterin <=> Dihydropteroate. 6-(Hydroxymethyl)-7,8-dihydropterin + 4-Aminobenzoate <=> Dihydropteroate + H2O (R03066, EC 2.5.1.15). Catalysed by dihydropteroate synthase: folP (SCAB_31211), folP2 (SCAB_39721), folP (SCAB_6911).
10. From the product of step 8: 6-Hydroxymethyl-7,8-dihydropterin diphosphate <=> Dihydropteroate. 6-Hydroxymethyl-7,8-dihydropterin diphosphate + 4-Aminobenzoate <=> Diphosphate + Dihydropteroate (R03067, EC 2.5.1.15). Catalysed by dihydropteroate synthase: folP, folP2.
11. Dihydropteroate <=> Dihydrofolate. ATP + Dihydropteroate + L-Glutamate <=> ADP + Orthophosphate + Dihydrofolate (R02237, EC 6.3.2.12, 6.3.2.17). Catalysed by dihydrofolate synthase / folylpolyglutamate synthase: fpgS (SCAB_59991).
12. Dihydrofolate <=> Tetrahydrofolate. Reaction R00936 or R00939. No gene is listed for this step.

Reaction sequence 58 (genes listed for only part of it):
1. Uroporphyrinogen III <=> Precorrin 2. Reaction R03194 (SCAB_74471, hemD), as in step 6 of reaction sequence 16.
2. Precorrin 2 <=> Precorrin 3A. S-Adenosyl-L-methionine + Precorrin 2 <=> S-Adenosyl-L-homocysteine + Precorrin 3A + H+ (R03948, EC 2.1.1.130). Catalysed by precorrin-2 C20-methyltransferase / precorrin-3B C17-methyltransferase: cobI.
3. Precorrin 3A <=> Precorrin 3B. Precorrin 3A + Oxygen + NADH + H+ <=> Precorrin 3B + NAD+ + H2O (R05217, EC 1.14.13.83). Catalysed by precorrin-3B synthase: cobG (SCAB_9781).
4. Precorrin 3B <=> Precorrin 4. S-Adenosyl-L-methionine + Precorrin 3B <=> S-Adenosyl-L-homocysteine + Precorrin 4 (R05180, EC 2.1.1.131). Catalysed by precorrin-2 C20-methyltransferase / precorrin-3B C17-methyltransferase: cobI.
5. Precorrin 4 <=> Precorrin 5. S-Adenosyl-L-methionine + Precorrin 4 <=> S-Adenosyl-L-homocysteine + Precorrin 5 (R05181, EC 2.1.1.133). Catalysed by precorrin-4/cobalt-precorrin-4 C11-methyltransferase: SCAB_90891, cobM.
6. Precorrin 5 <=> Precorrin 6X. Reaction R05219. No gene is listed for this step.
7. Precorrin 6X <=> Precorrin 6Y. Precorrin 6Y + NADP+ <=> Precorrin 6X + NADPH + H+ (R05150, EC 1.3.1.54). Catalysed by precorrin-6A/cobalt-precorrin-6A reductase: SCAB_9811.
8. Precorrin 6Y <=> Precorrin 8X. 2 S-Adenosyl-L-methionine + Precorrin 6Y <=> 2 S-Adenosyl-L-homocysteine + Precorrin 8X + CO2 (R05149, EC 2.1.1.132). Catalysed by precorrin-6B C5,15-methyltransferase / cobalt-precorrin-6B C5,C15-methyltransferase: SCAB_74441, cobL.
9. Precorrin 8X <=> Hydrogenobyrinate (R05177, EC 5.4.99.61). Catalysed by precorrin-8X/cobalt-precorrin-8 methylmutase: SCAB_9791.
10. Hydrogenobyrinate <=> Hydrogenobyrinate a,c diamide. Hydrogenobyrinate + 2 L-Glutamine + 2 ATP + 2 H2O <=> Hydrogenobyrinate a,c diamide + 2 Orthophosphate + 2 L-Glutamate + 2 ADP (R05224, EC 6.3.5.9). Catalysed by cobyrinic acid a,c-diamide synthase: cobB.
11. Hydrogenobyrinate a,c diamide <=> Cob(II)yrinate a,c diamide. Hydrogenobyrinate a,c diamide + Cobalt ion + ATP + H2O <=> Cob(II)yrinate a,c diamide + Orthophosphate + ADP + H+ (R05227, EC 6.6.1.2). Catalysed by cobaltochelatase CobN: cobN (SCAB_9771).

Reaction sequence 59 (genes listed for only part of it):
1. L-Methionine <=> S-Adenosyl-L-methionine. Reaction R00177 (metK), as in step 1 of reaction sequence 35.
2. S-Adenosyl-L-methionine <=> S-Adenosylmethioninamine. Reaction R00178. No gene is listed for this step.
3. S-Adenosylmethioninamine <=> 5'-Methylthioadenosine. S-Adenosylmethioninamine + Putrescine <=> 5'-Methylthioadenosine + Spermidine (R01920, EC 2.5.1.16). Catalysed by spermidine synthase: SCAB_42201.
4. 5'-Methylthioadenosine <=> 5-Methylthio-D-ribose. 5'-Methylthioadenosine + H2O <=> Adenine + 5-Methylthio-D-ribose (R01401, EC 3.2.2.9). Catalysed by adenosylhomocysteine nucleosidase: SCAB_28111, SCAB_28171.
5. 5-Methylthio-D-ribose <=> S-Methyl-5-thio-D-ribose 1-phosphate. ATP + 5-Methylthio-D-ribose <=> ADP + S-Methyl-5-thio-D-ribose 1-phosphate (R04143, EC 2.7.1.100). Catalysed by 5-methylthioribose kinase: mtnK (SCAB_73271).
  Alternative to steps 4-5: 5'-Methylthioadenosine <=> S-Methyl-5-thio-D-ribose 1-phosphate. 5'-Methylthioadenosine + Orthophosphate <=> Adenine + S-Methyl-5-thio-D-ribose 1-phosphate (R01402, EC 2.4.2.28). Catalysed by 5'-methylthioadenosine phosphorylase: SCAB_53071; purine-nucleoside/S-methyl-5'-thioadenosine phosphorylase / adenosine deaminase: SCAB_68041.
6. S-Methyl-5-thio-D-ribose 1-phosphate <=> S-Methyl-5-thio-D-ribulose 1-phosphate (R04420, EC 5.3.1.23). Catalysed by methylthioribose-1-phosphate isomerase: SCAB_55271, SCAB_73191.
7. S-Methyl-5-thio-D-ribulose 1-phosphate <=> 2,3-Diketo-5-methylthiopentyl-1-phosphate. S-Methyl-5-thio-D-ribulose 1-phosphate <=> 2,3-Diketo-5-methylthiopentyl-1-phosphate + H2O (R07392, EC 4.2.1.109). Catalysed by methylthioribulose-1-phosphate dehydratase: SCAB_73201.
8. 2,3-Diketo-5-methylthiopentyl-1-phosphate <=> 2-Hydroxy-3-keto-5-methylthiopentenyl-1-phosphate. Reaction R07393. No gene is listed for this step.
9. 2-Hydroxy-3-keto-5-methylthiopentenyl-1-phosphate <=> 1,2-Dihydroxy-5-(methylthio)pent-1-en-3-one. Reaction R07394. No gene is listed for this step.
  Alternative to steps 8-9: 2,3-Diketo-5-methylthiopentyl-1-phosphate <=> 1,2-Dihydroxy-5-(methylthio)pent-1-en-3-one. 2,3-Diketo-5-methylthiopentyl-1-phosphate + H2O <=> 1,2-Dihydroxy-5-(methylthio)pent-1-en-3-one + Orthophosphate (R07395, EC 3.1.3.77). Catalysed by enolase-phosphatase E1: SCAB_73211.
10. 1,2-Dihydroxy-5-(methylthio)pent-1-en-3-one <=> 4-Methylthio-2-oxobutanoic acid. 1,2-Dihydroxy-5-(methylthio)pent-1-en-3-one + Oxygen <=> 4-Methylthio-2-oxobutanoic acid + Formate (R07364, EC 1.13.11.54). Catalysed by 1,2-dihydroxy-3-keto-5-methylthiopentene dioxygenase: SCAB_73221.
11. 4-Methylthio-2-oxobutanoic acid => L-Methionine. Reaction R07396 or R12507. No gene is listed for this step.

Reaction sequence 60 (genes listed for only part of it):
1. L-Lysine <=> 5-Aminopentanamide. L-Lysine + Oxygen <=> 5-Aminopentanamide + CO2 + H2O (R00449, EC 1.13.12.2). Catalysed by lysine 2-monooxygenase: SCAB_75511.
2. 5-Aminopentanamide <=> 5-Aminopentanoate. 5-Aminopentanamide + H2O <=> 5-Aminopentanoate + Ammonia (R02273, EC 3.5.1.30). Catalysed by 5-aminopentanamidase: SCAB_75501.
3. 5-Aminopentanoate <=> 5-Oxopentanoate. 5-Aminopentanoate + 2-Oxoglutarate <=> 5-Oxopentanoate + L-Glutamate (R02274, EC 2.6.1.48). Catalysed by 4-aminobutyrate aminotransferase / (S)-3-amino-2-methylpropionate transaminase / 5-aminovalerate transaminase: gabT.
4. 5-Oxopentanoate <=> Glutarate. 5-Oxopentanoate + NAD+ + H2O <=> Glutarate + NADH + H+ (R02401, EC 1.2.1.20). Catalysed by succinate-semialdehyde dehydrogenase / glutarate-semialdehyde dehydrogenase: SCAB_36091, SCAB_78661, gabD.
5. Glutarate + 2-Oxoglutarate <=> (S)-2-Hydroxyglutarate + Succinate. Reaction R12216. No gene is listed for this step.
6. (S)-2-Hydroxyglutarate <=> 2-Oxoglutarate. (S)-2-Hydroxyglutarate + Quinone <=> 2-Oxoglutarate + Hydroquinone (R12217, EC 1.1.5.13). Catalysed by (S)-2-hydroxyglutarate dehydrogenase: SCAB_49061.
7. From the product of step 4: Glutarate <=> Glutaryl-CoA. Reaction R13035. No gene is listed for this step.
8. Glutaryl-CoA <=> Crotonoyl-CoA. Glutaryl-CoA + Electron-transferring flavoprotein <=> Crotonoyl-CoA + Reduced electron-transferring flavoprotein + CO2 (R02488, EC 1.3.8.6). Catalysed by glutaryl-CoA dehydrogenase: SCAB_72171.
9. Crotonoyl-CoA <=> (S)-3-Hydroxybutanoyl-CoA. Reaction R03026 (SCAB_27801, fadB1), as in step 26 of reaction sequence 1.
10. (S)-3-Hydroxybutanoyl-CoA <=> Acetoacetyl-CoA. Reaction R01975 (fadB1), as in step 27 of reaction sequence 1.
11. Acetoacetyl-CoA <=> Acetyl-CoA. Reaction R00238 (fadA4, fadA, fadA2, SCAB_65321, SCAB_68691, ltp3, SCAB_20951, SCAB_89451), as in step 28 of reaction sequence 1.

Reaction sequence 61 (genes listed for only part of it):
1. L-Leucine <=> 4-Methyl-2-oxopentanoate. L-Leucine + 2-Oxoglutarate <=> 4-Methyl-2-oxopentanoate + L-Glutamate (R01090, EC 2.6.1.42). Catalysed by branched-chain amino acid aminotransferase: SCAB_26941, SCAB_74561.
2. 4-Methyl-2-oxopentanoate + Enzyme N6-(lipoyl)lysine => [Dihydrolipoyllysine-residue (2-methylpropanoyl)transferase] S-(3-methylbutanoyl)dihydrolipoyllysine. 4-Methyl-2-oxopentanoate + Thiamin diphosphate <=> 3-Methyl-1-hydroxybutyl-ThPP + CO2 (R07601, EC 1.2.4.4). Catalysed by 2-oxoisovalerate dehydrogenase E1 component subunit alpha: bkdF (SCAB_45181), bkdA (SCAB_45311), pdhA (SCAB_87741); 2-oxoisovalerate dehydrogenase E1 component subunit beta: bkdG (SCAB_45171), bkdB (SCAB_45301), pdhB (SCAB_87751). Then: 3-Methyl-1-hydroxybutyl-ThPP + Enzyme N6-(lipoyl)lysine <=> [Dihydrolipoyllysine-residue (2-methylpropanoyl)transferase] S-(3-methylbutanoyl)dihydrolipoyllysine + Thiamin diphosphate (R07602, EC 1.2.4.4). Catalysed by 2-oxoisovalerate dehydrogenase E1 component subunit alpha: bkdF, bkdA, pdhA; 2-oxoisovalerate dehydrogenase E1 component subunit beta: bkdG, bkdB, pdhB.
3. [Dihydrolipoyllysine-residue (2-methylpropanoyl)transferase] S-(3-methylbutanoyl)dihydrolipoyllysine <=> 3-Methylbutanoyl-CoA + Enzyme N6-(dihydrolipoyl)lysine. 3-Methylbutanoyl-CoA + Enzyme N6-(dihydrolipoyl)lysine <=> CoA + [Dihydrolipoyllysine-residue (2-methylpropanoyl)transferase] S-(3-methylbutanoyl)dihydrolipoyllysine (R04097, EC 2.3.1.168). Catalysed by 2-oxoisovalerate dehydrogenase E2 component (dihydrolipoyl transacylase): bkdH (SCAB_45161), bkdC (SCAB_45291), SCAB_87761.
4. Enzyme N6-(dihydrolipoyl)lysine <=> Enzyme N6-(lipoyl)lysine. Reaction R07618 (SCAB_67061), as in step 6 of reaction sequence 2.
5. From the product of step 3: 3-Methylbutanoyl-CoA <=> 3-Methylcrotonyl-CoA. 3-Methylbutanoyl-CoA + FAD <=> 3-Methylcrotonyl-CoA + FADH2 (R04095, EC 1.3.8.7). Catalysed by acyl-CoA dehydrogenase: SCAB_72831.
6. 3-Methylcrotonyl-CoA <=> 3-Methylglutaconyl-CoA. ATP + 3-Methylcrotonyl-CoA + HCO3- <=> ADP + Orthophosphate + 3-Methylglutaconyl-CoA (R04138, EC 6.4.1.4). Catalysed by 3-methylcrotonyl-CoA carboxylase alpha subunit: accC (SCAB_58021); 3-methylcrotonyl-CoA carboxylase beta subunit: accD1 (SCAB_58031).
7. 3-Methylglutaconyl-CoA <=> (S)-3-Hydroxy-3-methylglutaryl-CoA. Reaction R02085. No gene is listed for this step.
8. (S)-3-Hydroxy-3-methylglutaryl-CoA <=> Acetoacetate. (S)-3-Hydroxy-3-methylglutaryl-CoA <=> Acetyl-CoA + Acetoacetate (R01360, EC 4.1.3.4). Catalysed by hydroxymethylglutaryl-CoA lyase: hmgL (SCAB_58011).

Reaction sequence 62 (genes listed for only part of it):
1. L-Aspartate <=> 4-Phospho-L-aspartate. Reaction R00480 (lysC), as in step 1 of reaction sequence 9.
2. 4-Phospho-L-aspartate <=> L-Aspartate 4-semialdehyde. Reaction R02291 (asd1), as in step 2 of reaction sequence 9.
3. L-Aspartate 4-semialdehyde <=> L-Homoserine. Reaction R01773 (thrA, SCAB_3841), as in step 3 of reaction sequence 20. Alternatively: Reaction R01775 (thrA, SCAB_3841), as in step 3 of reaction sequence 20.
4. L-Homoserine <=> O-Succinyl-L-homoserine. Succinyl-CoA + L-Homoserine <=> CoA + O-Succinyl-L-homoserine (R01777, EC 2.3.1.46). Catalysed by homoserine O-acetyltransferase/O-succinyltransferase: metA (SCAB_86761).
5. O-Succinyl-L-homoserine <=> L-Cystathionine. O-Succinyl-L-homoserine + L-Cysteine <=> L-Cystathionine + Succinate (R03260, EC 2.5.1.48). Catalysed by cystathionine gamma-synthase: metB (SCAB_34371).
6. From the product of step 3: L-Homoserine <=> O-Phospho-L-homoserine. Reaction R01771 (thrB), as in step 4 of reaction sequence 20.
7. O-Phospho-L-homoserine <=> L-Cystathionine. Reaction R13363. No gene is listed for this step.
8. L-Cystathionine <=> L-Homocysteine. Reaction R01286. No gene is listed for this step.
9. L-Homocysteine <=> L-Methionine. 5-Methyltetrahydrofolate + L-Homocysteine <=> Tetrahydrofolate + L-Methionine (R00946, EC 2.1.1.13). Catalysed by 5-methyltetrahydrofolate--homocysteine methyltransferase: metH (SCAB_73321).

Reaction sequence 63 (genes listed for only part of it):
1. Phenylacetic acid <=> Phenylacetyl-CoA. ATP + Phenylacetic acid + CoA <=> AMP + Diphosphate + Phenylacetyl-CoA (R02539, EC 6.2.1.30). Catalysed by phenylacetate-CoA ligase: paaK (SCAB_82261).
2. Phenylacetyl-CoA <=> 2-(1,2-Epoxy-1,2-dihydrophenyl)acetyl-CoA. Phenylacetyl-CoA + Oxygen + NADPH + H+ <=> 2-(1,2-Epoxy-1,2-dihydrophenyl)acetyl-CoA + H2O + NADP+ (R09838, EC 1.14.13.149). Catalysed by ring-1,2-phenylacetyl-CoA epoxidase subunit PaaA: paaA (SCAB_82281); ring-1,2-phenylacetyl-CoA epoxidase subunit PaaB: SCAB_82291; ring-1,2-phenylacetyl-CoA epoxidase subunit PaaC: paaC (SCAB_82301); ring-1,2-phenylacetyl-CoA epoxidase subunit PaaD: paaD (SCAB_82311); ring-1,2-phenylacetyl-CoA epoxidase subunit PaaE: SCAB_82321.
3. 2-(1,2-Epoxy-1,2-dihydrophenyl)acetyl-CoA <=> 2-Oxepin-2(3H)-ylideneacetyl-CoA (R09837, EC 5.3.3.18). Catalysed by 2-(1,2-epoxy-1,2-dihydrophenyl)acetyl-CoA isomerase: chcB (SCAB_31181), SCAB_51661.
4. 2-Oxepin-2(3H)-ylideneacetyl-CoA <=> 3-Oxo-5,6-dehydrosuberyl-CoA semialdehyde. Reaction R09836. No gene is listed for this step.
5. 3-Oxo-5,6-dehydrosuberyl-CoA semialdehyde <=> 3-Oxo-5,6-dehydrosuberyl-CoA. Reaction R09820. No gene is listed for this step.
6. 3-Oxo-5,6-dehydrosuberyl-CoA <=> 5-Carboxy-2-pentenoyl-CoA. 3-Oxo-5,6-dehydrosuberyl-CoA + CoA <=> 5-Carboxy-2-pentenoyl-CoA + Acetyl-CoA (R09839, EC 2.3.1.223). Catalysed by 2-(1,2-epoxy-1,2-dihydrophenyl)acetyl-CoA isomerase: chcB, SCAB_51661.
7. 5-Carboxy-2-pentenoyl-CoA <=> (3S)-3-Hydroxyadipyl-CoA. 5-Carboxy-2-pentenoyl-CoA + H2O <=> (3S)-3-Hydroxyadipyl-CoA (R06942, EC 4.2.1.17). Catalysed by enoyl-CoA hydratase: SCAB_27801; 3-hydroxyacyl-CoA dehydrogenase / enoyl-CoA hydratase / 3-hydroxybutyryl-CoA epimerase: fadB1.
8. (3S)-3-Hydroxyadipyl-CoA <=> 3-Oxoadipyl-CoA. (3S)-3-Hydroxyadipyl-CoA + NAD+ <=> 3-Oxoadipyl-CoA + NADH + H+ (R06941, EC 1.1.1.157, 1.1.1.35). Catalysed by 3-hydroxybutyryl-CoA dehydrogenase: SCAB_17601, SCAB_28641, SCAB_45341, SCAB_74071, SCAB_87791; 3-hydroxyacyl-CoA dehydrogenase / enoyl-CoA hydratase / 3-hydroxybutyryl-CoA epimerase: fadB1.
9. 3-Oxoadipyl-CoA <=> Succinyl-CoA. Succinyl-CoA + Acetyl-CoA <=> CoA + 3-Oxoadipyl-CoA (R00829, EC 2.3.1.16). Catalysed by acetyl-CoA acyltransferase: SCAB_20951, SCAB_89451.

Reaction sequence 64 (genes listed for only part of it):
1. L-Tryptophan <=> L-Formylkynurenine. L-Tryptophan + Oxygen <=> L-Formylkynurenine (R00678, EC 1.13.11.11, 1.13.11.52). Catalysed by tryptophan 2,3-dioxygenase: SCAB_42131; indoleamine 2,3-dioxygenase: SCAB_15261.
2. L-Formylkynurenine <=> L-Kynurenine. L-Formylkynurenine + H2O <=> Formate + L-Kynurenine (R01959, EC 3.5.1.9). Catalysed by arylformamidase: SCAB_15251.
3. L-Kynurenine <=> 3-Hydroxy-L-kynurenine. Reaction R01960. No gene is listed for this step.
4. 3-Hydroxy-L-kynurenine <=> 3-Hydroxyanthranilate. 3-Hydroxy-L-kynurenine + H2O <=> 3-Hydroxyanthranilate + L-Alanine (R02668, EC 3.7.1.3). Catalysed by kynureninase: SCAB_15241, SCAB_42121.
5. 3-Hydroxyanthranilate <=> 2-Amino-3-carboxymuconate semialdehyde. 3-Hydroxyanthranilate + Oxygen <=> 2-Amino-3-carboxymuconate semialdehyde (R02665, EC 1.13.11.6). Catalysed by 3-hydroxyanthranilate 3,4-dioxygenase: SCAB_15161.
6. 2-Amino-3-carboxymuconate semialdehyde <=> Quinolinate. Quinolinate + H2O <=> 2-Amino-3-carboxymuconate semialdehyde (R04293). Non-enzymatic.
7. Quinolinate <=> Nicotinate D-ribonucleotide. Reaction R03348 (nadC), as in step 3 of reaction sequence 28.
8. Nicotinate D-ribonucleotide <=> Deamino-NAD+. Reaction R03005 (SCAB_60281), as in step 4 of reaction sequence 28.
9. Deamino-NAD+ <=> NAD+. Reaction R00257 (SCAB_66451), as in step 5 of reaction sequence 28.

Reaction sequence 65 (genes listed for only part of it):
1. Phosphoenolpyruvate + D-Erythrose 4-phosphate <=> 2-Dehydro-3-deoxy-D-arabino-heptonate 7-phosphate. Phosphoenolpyruvate + D-Erythrose 4-phosphate + H2O <=> 2-Dehydro-3-deoxy-D-arabino-heptonate 7-phosphate + Orthophosphate (R01826, EC 2.5.1.54). Catalysed by 3-deoxy-7-phosphoheptulonate synthase: SCAB_12021, SCAB_1981, aroH (SCAB_67661).
2. 2-Dehydro-3-deoxy-D-arabino-heptonate 7-phosphate <=> 3-Dehydroquinate. 2-Dehydro-3-deoxy-D-arabino-heptonate 7-phosphate <=> 3-Dehydroquinate + Orthophosphate (R03083, EC 4.2.3.4). Catalysed by 3-dehydroquinate synthase: aroB (SCAB_75121).
3. 3-Dehydroquinate <=> 3-Dehydroshikimate. 3-Dehydroquinate <=> 3-Dehydroshikimate + H2O (R03084, EC 4.2.1.10). Catalysed by 3-dehydroquinate dehydratase II: aroQ (SCAB_69501).
4. 3-Dehydroshikimate <=> Shikimate. Reaction R02413. No gene is listed for this step.
5. Shikimate <=> Shikimate 3-phosphate. ATP + Shikimate <=> ADP + Shikimate 3-phosphate (R02412, EC 2.7.1.71). Catalysed by shikimate kinase: aroK (SCAB_75111).
6. Shikimate 3-phosphate <=> 5-O-(1-Carboxyvinyl)-3-phosphoshikimate. Phosphoenolpyruvate + Shikimate 3-phosphate <=> Orthophosphate + 5-O-(1-Carboxyvinyl)-3-phosphoshikimate (R03460, EC 2.5.1.19). Catalysed by 3-phosphoshikimate 1-carboxyvinyltransferase: aroA2 (SCAB_30421).
7. 5-O-(1-Carboxyvinyl)-3-phosphoshikimate <=> Chorismate. 5-O-(1-Carboxyvinyl)-3-phosphoshikimate <=> Chorismate + Orthophosphate (R01714, EC 4.2.3.5). Catalysed by chorismate synthase: aroC (SCAB_75101).

Reaction sequence 66:
1. Chorismate <=> Anthranilate. Chorismate + Ammonia <=> Anthranilate + Pyruvate + H2O (R00985, EC 4.1.3.27). Catalysed by anthranilate synthase component I: trpE3 (SCAB_68451). Alternatively: Chorismate + L-Glutamine <=> Anthranilate + Pyruvate + L-Glutamate (R00986, EC 4.1.3.27). Catalysed by anthranilate synthase component I: trpE3.
2. Anthranilate <=> N-(5-Phospho-D-ribosyl)anthranilate. N-(5-Phospho-D-ribosyl)anthranilate + Diphosphate <=> Anthranilate + 5-Phospho-alpha-D-ribose 1-diphosphate (R01073, EC 2.4.2.18). Catalysed by anthranilate phosphoribosyltransferase: trpD1 (SCAB_67381).
3. N-(5-Phospho-D-ribosyl)anthranilate <=> 1-(2-Carboxyphenylamino)-1-deoxy-D-ribulose 5-phosphate (R03509, EC 5.3.1.24). Catalysed by phosphoribosylanthranilate isomerase: trpF (SCAB_81741); phosphoribosyl isomerase A: priA.
4. 1-(2-Carboxyphenylamino)-1-deoxy-D-ribulose 5-phosphate <=> Indoleglycerol phosphate. 1-(2-Carboxyphenylamino)-1-deoxy-D-ribulose 5-phosphate <=> Indoleglycerol phosphate + CO2 + H2O (R03508, EC 4.1.1.48). Catalysed by indole-3-glycerol phosphate synthase: trpC1 (SCAB_68491).
5. Indoleglycerol phosphate <=> L-Tryptophan. L-Serine + Indoleglycerol phosphate <=> L-Tryptophan + D-Glyceraldehyde 3-phosphate + H2O (R02722, EC 4.2.1.20). Catalysed by tryptophan synthase alpha chain: trpA (SCAB_68511); tryptophan synthase beta chain: trpB (SCAB_68501).

Reaction sequence 67 (genes listed for only part of it):
1. GTP <=> 2,5-Diamino-6-(5-phospho-D-ribosylamino)pyrimidin-4(3H)-one. GTP + 4 H2O <=> Formate + 2,5-Diamino-6-(5-phospho-D-ribosylamino)pyrimidin-4(3H)-one + 2 Orthophosphate (R00425, EC 3.5.4.25). Catalysed by GTP cyclohydrolase II: SCAB_15891, SCAB_49001; 3,4-dihydroxy 2-butanone 4-phosphate synthase / GTP cyclohydrolase II: ribAB (SCAB_75621).
2. 2,5-Diamino-6-(5-phospho-D-ribosylamino)pyrimidin-4(3H)-one <=> 5-Amino-6-(5'-phosphoribosylamino)uracil. Reaction R03459. No gene is listed for this step.
3. 5-Amino-6-(5'-phosphoribosylamino)uracil <=> 5-Amino-6-(5'-phospho-D-ribitylamino)uracil. Reaction R03458. No gene is listed for this step.
4. 5-Amino-6-(5'-phospho-D-ribitylamino)uracil <=> 5-Amino-6-(1-D-ribitylamino)uracil. Reaction R07280. No gene is listed for this step.
5. New starting compound: D-Ribulose 5-phosphate <=> L-3,4-Dihydroxybutan-2-one 4-phosphate. D-Ribulose 5-phosphate <=> L-3,4-Dihydroxybutan-2-one 4-phosphate + Formate (R07281, EC 4.1.99.12). Catalysed by 3,4-dihydroxy 2-butanone 4-phosphate synthase / GTP cyclohydrolase II: ribAB.
6. 5-Amino-6-(1-D-ribitylamino)uracil + L-3,4-Dihydroxybutan-2-one 4-phosphate <=> 6,7-Dimethyl-8-(D-ribityl)lumazine. 5-Amino-6-(1-D-ribitylamino)uracil + L-3,4-Dihydroxybutan-2-one 4-phosphate <=> 6,7-Dimethyl-8-(D-ribityl)lumazine + 2 H2O + Orthophosphate (R04457, EC 2.5.1.78). Catalysed by 6,7-dimethyl-8-ribityllumazine synthase: ribH (SCAB_75631).
7. 6,7-Dimethyl-8-(D-ribityl)lumazine <=> Riboflavin. 2 6,7-Dimethyl-8-(D-ribityl)lumazine <=> Riboflavin + 5-Amino-6-(1-D-ribitylamino)uracil (R00066, EC 2.5.1.9). Catalysed by riboflavin synthase: SCAB_75601.
8. Riboflavin <=> FMN. ATP + Riboflavin <=> ADP + FMN (R00549, EC 2.7.1.26). Catalysed by riboflavin kinase / FMN adenylyltransferase: SCAB_25301.
9. FMN <=> FAD. ATP + FMN <=> Diphosphate + FAD (R00161, EC 2.7.7.2). Catalysed by riboflavin kinase / FMN adenylyltransferase: SCAB_25301.

Reaction sequence 68:
1. L-Glutamine <=> Carbamoyl phosphate. Reaction R00575 (pyrA, pyrAA), as in step 2 of reaction sequence 24.
2. Carbamoyl phosphate <=> N-Carbamoyl-L-aspartate. Carbamoyl phosphate + L-Aspartate <=> Orthophosphate + N-Carbamoyl-L-aspartate (R01397, EC 2.1.3.2). Catalysed by aspartate carbamoyltransferase catalytic subunit: pyrB (SCAB_75191).
3. N-Carbamoyl-L-aspartate <=> (S)-Dihydroorotate. (S)-Dihydroorotate + H2O <=> N-Carbamoyl-L-aspartate (R01993, EC 3.5.2.3). Catalysed by dihydroorotase: pyrC (SCAB_75201).
4. (S)-Dihydroorotate <=> Orotate. (S)-Dihydroorotate + Quinone <=> Orotate + Hydroquinone (R01868, EC 1.3.5.2). Catalysed by dihydroorotate dehydrogenase: pyrD (SCAB_75241).
5. Orotate + 5-Phospho-alpha-D-ribose 1-diphosphate <=> Orotidine 5'-phosphate. Orotidine 5'-phosphate + Diphosphate <=> Orotate + 5-Phospho-alpha-D-ribose 1-diphosphate (R01870, EC 2.4.2.10). Catalysed by orotate phosphoribosyltransferase: SCAB_42171.
6. Orotidine 5'-phosphate <=> UMP. Orotidine 5'-phosphate <=> UMP + CO2 (R00965, EC 4.1.1.23). Catalysed by orotidine-5'-phosphate decarboxylase: pyrF (SCAB_75251).

Reaction sequence 69 (genes listed for only part of it):
1. L-Tryptophan <=> L-Formylkynurenine. Reaction R00678 (SCAB_42131, SCAB_15261), as in step 1 of reaction sequence 64.
2. L-Formylkynurenine <=> L-Kynurenine. Reaction R01959 (SCAB_15251), as in step 2 of reaction sequence 64.
3. L-Kynurenine <=> 3-Hydroxy-L-kynurenine. Reaction R01960. No gene is listed for this step.
4. 3-Hydroxy-L-kynurenine <=> 3-Hydroxyanthranilate. Reaction R02668 (SCAB_15241, SCAB_42121), as in step 4 of reaction sequence 64.
5. 3-Hydroxyanthranilate <=> 2-Amino-3-carboxymuconate semialdehyde. Reaction R02665 (SCAB_15161), as in step 5 of reaction sequence 64.
6. 2-Amino-3-carboxymuconate semialdehyde <=> 2-Aminomuconate semialdehyde. 2-Amino-3-carboxymuconate semialdehyde <=> 2-Aminomuconate semialdehyde + CO2 (R04323, EC 4.1.1.45). Catalysed by aminocarboxymuconate-semialdehyde decarboxylase: SCAB_15151, SCAB_90581.
7. 2-Aminomuconate semialdehyde <=> 2-Aminomuconate. 2-Aminomuconate semialdehyde + NAD+ + H2O <=> 2-Aminomuconate + H+ + NADH (R03889, EC 1.2.1.32). Catalysed by aminomuconate-semialdehyde/2-hydroxymuconate-6-semialdehyde dehydrogenase: amnC (SCAB_15221), hpaE (SCAB_9701).

Reaction sequence 70:
1. 5-Amino-6-(1-D-ribitylamino)uracil <=> 5-Amino-5-(4-hydroxybenzyl)-6-(D-ribitylimino)-5,6-dihydrouracil. 5-Amino-6-(1-D-ribitylamino)uracil + L-Tyrosine + S-Adenosyl-L-methionine <=> 5-Amino-5-(4-hydroxybenzyl)-6-(D-ribitylimino)-5,6-dihydrouracil + Iminoglycine + L-Methionine + 5'-Deoxyadenosine (R12161, EC 2.5.1.147). Catalysed by FO synthase: fbiC (SCAB_52181).
2. 5-Amino-5-(4-hydroxybenzyl)-6-(D-ribitylimino)-5,6-dihydrouracil <=> 7,8-Didemethyl-8-hydroxy-5-deazariboflavin. 5-Amino-5-(4-hydroxybenzyl)-6-(D-ribitylimino)-5,6-dihydrouracil + S-Adenosyl-L-methionine <=> 7,8-Didemethyl-8-hydroxy-5-deazariboflavin + Ammonia + L-Methionine + 5'-Deoxyadenosine (R12162, EC 4.3.1.32). Catalysed by FO synthase: fbiC.

The pathway described above: Metabolic pathways - Streptomyces scabiei
KEGG pathway scb01100
